De Novo Triacylglycerol Biosynthesis TG(14:1(9Z)/18:3(6Z,9Z,12Z)/22:1(13Z)) (SMP0064545, PW065555)

Organism: Mus musculus
Category: Metabolic
Propagated by homology from PW021840

Description
A triglyceride (TG, triacylglycerol, TAG, or triacylglyceride) is an ester derived from glycerol and three fatty acids. Triglycerides are the main constituents of body fat in humans and other animals, as well as vegetable fat. They are also present in the blood to enable the bidirectional transference of adipose fat and blood glucose from the liver, and are a major component of human skin oils (Wikipedia). De novo biosynthesis of triglycerides is also known as the phosphatidic acid pathway, and it is mainly associated with the liver and adipose tissue. All membrane-localized enzymes are coloured dark green in the image. First, dihydroxyacetone phosphate (or glycerone phosphate) from glycolysis is used by the cytosolic enzyme glycerol-3-phosphate dehydrogenase [NAD(+)] to synthesize sn-glycerol 3-phosphate. Second, the mitochondrial outer membrane enzyme glycerol-3-phosphate acyltransferase esterifies an acyl-group to the sn-1 position of sn-glycerol 3-phosphate to form 1-acyl-sn-glycerol 3-phosphate (lysophosphatidic acid or LPA). The next three steps are localized to the endoplasmic reticulum membrane. The enzyme 1-acyl-sn-glycerol-3-phosphate acyltransferase converts LPA into phosphatidic acid (1,2-diacyl-sn-glycerol 3-phosphate) by esterifying an acyl-group to the sn-2 position of the glycerol backbone. Next, magnesium-dependent phosphatidate phosphatase catalyzes the conversion of phosphatidic acid into diacylglycerol. Last, the enzyme diacylglycerol O-acyltransferase synthesizes triacylglycerol from diacylglycerol and a fatty acyl-CoA.

Proteins
Diacylglycerol O-acyltransferase 1 (Dgat1, Q9Z2A7); Glycerol-3-phosphate acyltransferase 1, mitochondrial (Gpam, Q61586); Phosphatidate phosphatase LPIN1 (Lpin1, Q91ZP3); 1-acyl-sn-glycerol-3-phosphate acyltransferase beta (Agpat2, Q8K3K7); Glycerol-3-phosphate dehydrogenase [NAD(+)], cytoplasmic (Gpd1, P13707)

Metabolites
Coenzyme A; DG(14:1(9Z)/18:3(6Z,9Z,12Z)/0:0); Dihydroxyacetone phosphate; Erucoyl-CoA; Glycerol 3-phosphate; Hydrogen Ion; LPA(14:1(9Z)/0:0); Myristoleoyl-CoA; NAD; NADH; PA(14:1(9Z)/18:3(6Z,9Z,12Z)); Phosphate; TG(14:1(9Z)/18:3(6Z,9Z,12Z)/22:1(13Z)); Water; gamma-Linolenoyl-CoA

Steps
1. NADH + Dihydroxyacetone phosphate + Hydrogen Ion => NAD + Glycerol 3-phosphate; catalysed by Glycerol-3-phosphate dehydrogenase [NAD(+)], cytoplasmic (Gpd1)
2. Myristoleoyl-CoA + Glycerol 3-phosphate => Coenzyme A + LPA(14:1(9Z)/0:0); catalysed by Glycerol-3-phosphate acyltransferase 1, mitochondrial (Gpam)
3. Transport: LPA(14:1(9Z)/0:0) [Mitochondrial Outer Membrane] => LPA(14:1(9Z)/0:0) [Endoplasmic Reticulum Membrane]
4. gamma-Linolenoyl-CoA + LPA(14:1(9Z)/0:0) => Coenzyme A + PA(14:1(9Z)/18:3(6Z,9Z,12Z)); catalysed by 1-acyl-sn-glycerol-3-phosphate acyltransferase beta (Agpat2)
5. Water + PA(14:1(9Z)/18:3(6Z,9Z,12Z)) => DG(14:1(9Z)/18:3(6Z,9Z,12Z)/0:0) + Phosphate; catalysed by Phosphatidate phosphatase LPIN1 (Lpin1)
6. DG(14:1(9Z)/18:3(6Z,9Z,12Z)/0:0) + Erucoyl-CoA => Coenzyme A + TG(14:1(9Z)/18:3(6Z,9Z,12Z)/22:1(13Z)); catalysed by Diacylglycerol O-acyltransferase 1 (Dgat1)

Linked pathways
Glycolysis via Dihydroxyacetone phosphate

References
PMID 8944226